A KEGG organism pathway
Organism: Brettanomyces nanus (Eukaryotes > Fungi > Ascomycetes > Pichiomycetes) (part 5 of 7)
Genes are placed on KEGG's reference pathway by orthology. The organism may not use every step.

Further reactions
L-Glutamate 5-semialdehyde <=> L-Glutamate. L-Glutamate 5-semialdehyde + NADP+ + H2O <=> L-Glutamate + NADPH + H+ (R13148, EC 1.2.1.88). Catalysed by 1-pyrroline-5-carboxylate dehydrogenase: FOA43_000153.
myo-Inositol <=> D-Glucuronate. myo-Inositol + Oxygen <=> D-Glucuronate + H2O (R01184, EC 1.13.99.1). Catalysed by inositol oxygenase: FOA43_001737.
O-Acetyl-L-serine + Hydrogen sulfide <=> L-Cysteine. O-Acetyl-L-serine + Hydrogen sulfide <=> L-Cysteine + Acetate (R00897, EC 2.5.1.47). Catalysed by cysteine synthase: MCY1 (FOA43_001730), FOA43_003124, FOA43_003197; O-acetylhomoserine/O-acetylserine sulfhydrylase: FOA43_003555.
N-Acylsphingosine <=> Glucosylceramide. UDP-glucose + N-Acylsphingosine <=> UDP + Glucosylceramide (R01497, EC 2.4.1.80). Catalysed by ceramide glucosyltransferase: FOA43_002412.
Hexadecanoic acid <=> Palmitoyl-CoA. ATP + Hexadecanoic acid + CoA <=> AMP + Palmitoyl-CoA + Diphosphate (R01280, EC 6.2.1.3). Catalysed by long-chain-fatty-acid---CoA ligase: FOA43_003418.
Ubiquinone + NADH + H+ => Ubiquinol + NAD+. Ubiquinone + NADH + H+ + 4 H+ <=> Ubiquinol + NAD+ + 4 H+ (R11945, EC 7.1.1.2). Catalysed by NADH dehydrogenase (ubiquinone) Fe-S protein 1: NUO78 (FOA43_004422); NADH dehydrogenase (ubiquinone) Fe-S protein 2: NUO49 (FOA43_001236); NADH dehydrogenase (ubiquinone) Fe-S protein 3: ALI1 (FOA43_004531); NADH dehydrogenase (ubiquinone) Fe-S protein 7: FOA43_001202; NADH dehydrogenase (ubiquinone) flavoprotein 1: NUO51 (FOA43_001028); NADH dehydrogenase (ubiquinone) flavoprotein 2: FOA43_003341.
Ubiquinone + Succinate <=> Ubiquinol + Fumarate (R13223, EC 1.3.5.1). Catalysed by succinate dehydrogenase (ubiquinone) flavoprotein subunit: SDH1; succinate dehydrogenase (ubiquinone) iron-sulfur subunit: SDH2.
D-Ribose 5-phosphate <=> 5-Phospho-alpha-D-ribose 1-diphosphate. ATP + D-Ribose 5-phosphate <=> AMP + 5-Phospho-alpha-D-ribose 1-diphosphate (R01049, EC 2.7.6.1). Catalysed by ribose-phosphate pyrophosphokinase: PRS1_1 (FOA43_001263), FOA43_001626, PRS1_2 (FOA43_003498), PRS4 (FOA43_003540).
(Glc)3 (GlcNAc)2 (Man)9 (PP-Dol)1 + Protein asparagine <=> Dolichyl diphosphate + (Glc)3 (GlcNAc)2 (Man)9 (Asn)1. Protein asparagine + G00008 <=> Dolichyl diphosphate + G00009 (R05976, EC 2.4.99.18). Catalysed by dolichyl-diphosphooligosaccharide---protein glycosyltransferase: STT3 (FOA43_004685); dolichyl-diphosphooligosaccharide---protein glycosyltransferase subunit 1 (ribophorin I): FOA43_003839; dolichyl-diphosphooligosaccharide---protein glycosyltransferase subunit 2 (ribophorin II): FOA43_001399; dolichyl-diphosphooligosaccharide---protein glycosyltransferase subunit 3/6: FOA43_000162, FOA43_000406; dolichyl-diphosphooligosaccharide---protein glycosyltransferase subunit DDOST/WBP1: FOA43_002827.
ADP + Orthophosphate <=> ATP + H2O. ATP + H2O <=> ADP + Orthophosphate (R00086, EC 3.6.1.5). Catalysed by Golgi apyrase: FOA43_001646, FOA43_002248.
2-Oxoadipate <=> Glutaryl-CoA. 2-Oxoadipate + CoA + NAD+ <=> Glutaryl-CoA + CO2 + NADH + H+ (R01933, EC 1.2.1.-). Catalysed by dihydrolipoyl dehydrogenase: LPD1; 2-oxoglutarate dehydrogenase E2 component (dihydrolipoamide succinyltransferase): KGD2.
Malonyl-[acyl-carrier protein] + Hexadecanoyl-[acp] <=> 3-Oxostearoyl-[acp]. Hexadecanoyl-[acp] + Malonyl-[acyl-carrier protein] <=> 3-Oxostearoyl-[acp] + Acyl-carrier protein + CO2 (R07762, EC 2.3.1.179, 2.3.1.199). Catalysed by 3-oxoacyl-[acyl-carrier-protein] synthase II: FOA43_002047; fatty acid elongase 2: ELO2 (FOA43_000668); fatty acid elongase 3: ELO3 (FOA43_004431).
3-Oxostearoyl-[acp] <=> (3R)-3-Hydroxyoctadecanoyl-[acyl-carrier protein]. 3-Oxostearoyl-[acp] + NADPH + H+ <=> (3R)-3-Hydroxyoctadecanoyl-[acyl-carrier protein] + NADP+ (R07763, EC 1.1.1.100). Catalysed by 3-oxoacyl-[acyl-carrier protein] reductase: FOA43_002444.
Hexadecanoic acid <=> Palmitoyl-CoA. Palmitoyl-CoA + H2O <=> CoA + Hexadecanoic acid (R01274, EC 3.1.2.22). Catalysed by palmitoyl-protein thioesterase: FOA43_000066.
Retinol <=> Retinal. Retinol + NAD+ <=> Retinal + NADH + H+ (R02124, EC 1.1.1.1). Catalysed by S-(hydroxymethyl)glutathione dehydrogenase / alcohol dehydrogenase: FLD1 (FOA43_004474); alcohol dehydrogenase, propanol-preferring: ADH1_1 (FOA43_001284), ADH1_2 (FOA43_001966), ADH4_1 (FOA43_002345), ADH4_2 (FOA43_003441).
CoA <=> Acyl-carrier protein. CoA + Apo-[acyl-carrier protein] <=> Adenosine 3',5'-bisphosphate + Acyl-carrier protein (R01625, EC 2.7.8.-). Catalysed by 4'-phosphopantetheinyl transferase: FOA43_003243.
Hexadecanoyl-[acp] <=> Palmitoyl-CoA. Hexadecanoyl-[acp] + CoA <=> Palmitoyl-CoA + Acyl-carrier protein (R10700, EC 2.3.1.86). Catalysed by fatty acid synthase subunit beta, fungi type: FAS1.
Malonyl-CoA <=> Very-long-chain 3-oxoacyl-CoA. Very-long-chain acyl-CoA + Malonyl-CoA <=> Very-long-chain 3-oxoacyl-CoA + CO2 + CoA (R10825, EC 2.3.1.199). Catalysed by fatty acid elongase 2: ELO2; fatty acid elongase 3: ELO3.
Episterol <=> 5,7,24(28)-Ergostatrienol. Episterol + 2 Ferrocytochrome b5 + Oxygen + 2 H+ <=> 5,7,24(28)-Ergostatrienol + 2 Ferricytochrome b5 + 2 H2O (R07505). Catalysed by Delta7-sterol 5-desaturase: FOA43_000494.
Carnosine <=> beta-Alanyl-N(pi)-methyl-L-histidine. S-Adenosyl-L-methionine + Carnosine <=> S-Adenosyl-L-homocysteine + beta-Alanyl-N(pi)-methyl-L-histidine (R02144, EC 2.1.1.22). Catalysed by carnosine N-methyltransferase: FOA43_001020.
3-Oxopropanoate <=> beta-Alanine. beta-Alanine + 2-Oxoglutarate <=> 3-Oxopropanoate + L-Glutamate (R00908, EC 2.6.1.19). Catalysed by 4-aminobutyrate aminotransferase / (S)-3-amino-2-methylpropionate transaminase: FOA43_000635, FOA43_002858.
Propanoyl-CoA <=> 2-Methylacetoacetyl-CoA. Propanoyl-CoA + Acetyl-CoA <=> CoA + 2-Methylacetoacetyl-CoA (R00927, EC 2.3.1.16). Catalysed by acetyl-CoA acyltransferase 1: FOA43_003842.
L-Glutamate <=> L-Glutamine. L-Glutamine + H2O <=> L-Glutamate + Ammonia (R00256, EC 6.3.5.5). Catalysed by carbamoyl-phosphate synthase large subunit: CPA2; carbamoyl-phosphate synthase small subunit: CPA1; carbamoyl-phosphate synthase / aspartate carbamoyltransferase: URA2.
2-Oxoglutaramate <=> 2-Oxoglutarate. 2-Oxoglutaramate + H2O <=> 2-Oxoglutarate + Ammonia (R00269, EC 3.5.1.3). Catalysed by omega-amidase: FOA43_003072.
2-Oxoglutarate <=> L-Glutamate. 2 L-Glutamate + NAD+ <=> L-Glutamine + 2-Oxoglutarate + NADH + H+ (R00093, EC 1.4.1.14). Catalysed by glutamate synthase (NADH): GLT1 (FOA43_002177).
L-Glutamate <=> (S)-1-Pyrroline-5-carboxylate. (S)-1-Pyrroline-5-carboxylate + NAD+ + 2 H2O <=> L-Glutamate + NADH + H+ (R00707, EC 1.2.1.88). Catalysed by 1-pyrroline-5-carboxylate dehydrogenase: FOA43_000153.
2-Oxoglutarate <=> L-Glutamate. L-Glutamate + NAD+ + H2O <=> 2-Oxoglutarate + Ammonia + NADH + H+ (R00243, EC 1.4.1.2). Catalysed by glutamate dehydrogenase: FOA43_004607.
Glycine + 2-Oxoglutarate <=> Glyoxylate + L-Glutamate. Glycine + H2O + Oxygen <=> Glyoxylate + Ammonia + Hydrogen peroxide (R00366, EC 1.4.3.3). Catalysed by D-amino-acid oxidase: FOA43_002525, FOA43_002526, FOA43_004751.
(4R)-4-Hydroxy-2-oxoglutarate <=> L-erythro-4-Hydroxyglutamate. L-erythro-4-Hydroxyglutamate + 2-Oxoglutarate <=> (4R)-4-Hydroxy-2-oxoglutarate + L-Glutamate (R05052, EC 2.6.1.1). Catalysed by aspartate aminotransferase, cytoplasmic: FOA43_004623; aspartate aminotransferase, mitochondrial: FOA43_000506.
L-erythro-4-Hydroxyglutamate <=> L-1-Pyrroline-3-hydroxy-5-carboxylate. L-1-Pyrroline-3-hydroxy-5-carboxylate + NAD+ + 2 H2O <=> L-erythro-4-Hydroxyglutamate + NADH + H+ (R04444, EC 1.2.1.88). Catalysed by 1-pyrroline-5-carboxylate dehydrogenase: FOA43_000153.
L-erythro-4-Hydroxyglutamate <=> L-1-Pyrroline-3-hydroxy-5-carboxylate. L-1-Pyrroline-3-hydroxy-5-carboxylate + NADP+ + 2 H2O <=> L-erythro-4-Hydroxyglutamate + NADPH + H+ (R04445, EC 1.2.1.88). Catalysed by 1-pyrroline-5-carboxylate dehydrogenase: FOA43_000153.
L-erythro-4-Hydroxyglutamate <=> L-4-Hydroxyglutamate semialdehyde. L-erythro-4-Hydroxyglutamate + NADH + H+ <=> L-4-Hydroxyglutamate semialdehyde + NAD+ + H2O (R05051, EC 1.2.1.88). Catalysed by 1-pyrroline-5-carboxylate dehydrogenase: FOA43_000153.
L-Serine + Glyoxylate <=> Glycine + Hydroxypyruvate. L-Serine + Pyruvate <=> Hydroxypyruvate + L-Alanine (R00585, EC 2.6.1.51). Catalysed by alanine-glyoxylate transaminase / serine-glyoxylate transaminase / serine-pyruvate transaminase: FOA43_000595.
Pyridoxine <=> Pyridoxine phosphate. ATP + Pyridoxine <=> ADP + Pyridoxine phosphate (R01909, EC 2.7.1.35). Catalysed by pyridoxine kinase: FOA43_000397, FOA43_003594.
Glycine <=> L-Threonine. L-Threonine <=> Glycine + Acetaldehyde (R00751, EC 4.1.2.48). Catalysed by threonine aldolase: FOA43_004664.
Acetate <=> Acetyl-CoA. Acetyl-CoA + H2O <=> CoA + Acetate (R00227, EC 3.1.2.1). Catalysed by acetyl-CoA hydrolase: ACH1 (FOA43_004748).
Acetate <=> Acetyl adenylate. ATP + Acetate <=> Diphosphate + Acetyl adenylate (R00316, EC 6.2.1.1). Catalysed by acetyl-CoA synthetase: ACS2, ACS1_1, ACS1_2.
Acetyl adenylate <=> Acetyl-CoA. Acetyl adenylate + CoA <=> AMP + Acetyl-CoA (R00236, EC 6.2.1.1). Catalysed by acetyl-CoA synthetase: ACS2, ACS1_1, ACS1_2.
Acetaldehyde <=> Acetate. Acetaldehyde + NAD+ + H2O <=> Acetate + NADH + H+ (R00710, EC 1.2.1.3). Catalysed by aldehyde dehydrogenase (NAD+): FOA43_000389, FOA43_001185, FOA43_001480, FOA43_001655, FOA43_001997, ALD4.
Pyruvate <=> (R)-Lactate. (R)-Lactate + 2 Ferricytochrome c <=> Pyruvate + 2 Ferrocytochrome c + 2 H+ (R00197, EC 1.1.2.4). Catalysed by D-lactate dehydrogenase (cytochrome): FOA43_001608, FOA43_002425, FOA43_003064, FOA43_004450.
Pyruvate <=> Acetyl-CoA. Pyruvate + CoA + NAD+ <=> Acetyl-CoA + CO2 + NADH + H+ (R00209, EC 1.2.1.104). Catalysed by pyruvate dehydrogenase E1 component subunit alpha: PDA1 (FOA43_001853); pyruvate dehydrogenase E1 component subunit beta: PDB1 (FOA43_000168); dihydrolipoyl dehydrogenase: LPD1; pyruvate dehydrogenase E2 component (dihydrolipoyllysine-residue acetyltransferase): FOA43_004796.
Pyruvate <=> L-Cysteine. L-Cysteine + H2O <=> Hydrogen sulfide + Pyruvate + Ammonia (R00782, EC 4.4.1.13). Catalysed by cysteine-S-conjugate beta-lyase: MET2, FOA43_003601.
L-Cystine <=> Thiocysteine. L-Cystine + H2O <=> Pyruvate + Ammonia + Thiocysteine (R02408, EC 4.4.1.13). Catalysed by cysteine-S-conjugate beta-lyase: MET2, FOA43_003601.
L-Cysteate <=> 3-Sulfopyruvate. L-Cysteate + 2-Oxoglutarate <=> 3-Sulfopyruvate + L-Glutamate (R02433, EC 2.6.1.1). Catalysed by aspartate aminotransferase, cytoplasmic: FOA43_004623; aspartate aminotransferase, mitochondrial: FOA43_000506.
Pyruvate <=> Mercaptopyruvate. Mercaptopyruvate + Thioredoxin <=> Hydrogen sulfide + Pyruvate + Thioredoxin disulfide (R03105, EC 2.8.1.2). Catalysed by thiosulfate/3-mercaptopyruvate sulfurtransferase: FOA43_001415.
3-Sulfinylpyruvate <=> 3-Sulfino-L-alanine. 3-Sulfino-L-alanine + 2-Oxoglutarate <=> 3-Sulfinylpyruvate + L-Glutamate (R02619, EC 2.6.1.1). Catalysed by aspartate aminotransferase, cytoplasmic: FOA43_004623; aspartate aminotransferase, mitochondrial: FOA43_000506.
3-Sulfino-L-alanine <=> L-Cysteine. L-Cysteine + Oxygen <=> 3-Sulfino-L-alanine (R00893, EC 1.13.11.20). Catalysed by cysteine dioxygenase: FOA43_004212.
L-Cysteine + [Enzyme]-cysteine <=> [Enzyme]-S-sulfanylcysteine. [Enzyme]-cysteine + L-Cysteine <=> [Enzyme]-S-sulfanylcysteine + L-Alanine (R07460, EC 2.8.1.7). Catalysed by cysteine desulfurase: NFS1 (FOA43_003107).
3-Sulfino-L-alanine <=> Hypotaurine. 3-Sulfino-L-alanine <=> Hypotaurine + CO2 (R02466, EC 4.1.1.15). Catalysed by glutamate decarboxylase: FOA43_003033, FOA43_003907.
Taurine <=> L-Cysteate. L-Cysteate <=> Taurine + CO2 (R01682, EC 4.1.1.15). Catalysed by glutamate decarboxylase: FOA43_003033, FOA43_003907.
Pyruvate <=> (R)-Lactate. Pyruvate + (R)-2-Hydroxyglutarate <=> (R)-Lactate + 2-Oxoglutarate (R11593, EC 1.1.99.40). Catalysed by (R)-2-hydroxyglutarate---pyruvate transhydrogenase: DLD2 (FOA43_004635).
Mercaptopyruvate <=> L-Cysteine. L-Cysteine + 2-Oxoglutarate <=> Mercaptopyruvate + Glutamate (R00896, EC 2.6.1.1). Catalysed by aspartate aminotransferase, cytoplasmic: FOA43_004623; aspartate aminotransferase, mitochondrial: FOA43_000506.
Phosphoenolpyruvate <=> Pyruvate. Nucleoside triphosphate + Pyruvate <=> NDP + Phosphoenolpyruvate (R02320, EC 2.7.1.40). Catalysed by pyruvate kinase: PYK1.
Glyoxylate <=> Glycolate. Glycolate + NAD+ <=> Glyoxylate + NADH + H+ (R00717, EC 1.1.1.26). Catalysed by glyoxylate reductase: FOA43_002330.
2-Oxoglutarate <=> Succinyl-CoA. 2-Oxoglutarate + CoA + NAD+ <=> Succinyl-CoA + CO2 + NADH + H+ (R08549, EC 1.2.1.105). Catalysed by 2-oxoglutarate dehydrogenase E1 component: KGD1; dihydrolipoyl dehydrogenase: LPD1; 2-oxoglutarate dehydrogenase E2 component (dihydrolipoamide succinyltransferase): KGD2.
trans,trans-Farnesyl diphosphate <=> Squalene. 2 trans,trans-Farnesyl diphosphate + NADPH + H+ <=> Squalene + 2 Diphosphate + NADP+ (R06223, EC 2.5.1.21). Catalysed by farnesyl-diphosphate farnesyltransferase: FOA43_004291.
Lanosterol <=> 4,4-Dimethyl-5alpha-cholesta-8,14,24-trien-3beta-ol. Lanosterol + 6 Reduced ferredoxin + 6 H+ + 3 Oxygen <=> 4,4-Dimethyl-5alpha-cholesta-8,14,24-trien-3beta-ol + Formate + 6 Oxidized ferredoxin + 4 H2O (R12323, EC 1.14.15.36). Catalysed by sterol 14alpha-demethylase: ERG11.
5'-Methylthioadenosine <=> 5'-S-Methyl-5'-thioinosine. 5'-Methylthioadenosine + H2O <=> 5'-S-Methyl-5'-thioinosine + Ammonia (R09660, EC 3.5.4.31). Catalysed by 5-methylthioadenosine/S-adenosylhomocysteine deaminase: FOA43_000266.
(S)-3-Hydroxyisobutyryl-CoA <=> (S)-3-Hydroxyisobutyrate. (S)-3-Hydroxyisobutyryl-CoA + H2O <=> CoA + (S)-3-Hydroxyisobutyrate (R05064, EC 3.1.2.4). Catalysed by 3-hydroxyisobutyryl-CoA hydrolase: FOA43_001748.
(S)-Methylmalonate semialdehyde <=> Methylmalonate. (S)-Methylmalonate semialdehyde + NAD+ + H2O <=> Methylmalonate + NADH + H+ (R03869, EC 1.2.1.3). Catalysed by aldehyde dehydrogenase (NAD+): FOA43_000389, FOA43_001185, FOA43_001480, FOA43_001655, FOA43_001997, ALD4.
(S)-Methylmalonate semialdehyde <=> L-3-Aminoisobutanoate. L-3-Aminoisobutanoate + 2-Oxoglutarate <=> (S)-Methylmalonate semialdehyde + L-Glutamate (R04188, EC 2.6.1.22). Catalysed by 4-aminobutyrate aminotransferase / (S)-3-amino-2-methylpropionate transaminase: FOA43_000635, FOA43_002858.
(9Z,12Z,15Z)-Octadecatrienoic acid <=> Phosphatidylcholine. Phosphatidylcholine + H2O <=> 1-Acyl-sn-glycero-3-phosphocholine + (9Z,12Z,15Z)-Octadecatrienoic acid (R07859, EC 3.1.1.4). Catalysed by TAG lipase / steryl ester hydrolase / phospholipase A2 / LPA acyltransferase: FOA43_003779.
Phosphatidylcholine <=> Phosphatidate. Phosphatidylcholine + H2O <=> Phosphatidate + Choline (R01310, EC 3.1.4.4). Catalysed by phospholipase D1/2: FOA43_000727.
Phenylpyruvate <=> 2-Hydroxyphenylacetate. Phenylpyruvate + Oxygen <=> 2-Hydroxyphenylacetate + CO2 (R01372, EC 1.13.11.27). Catalysed by 4-hydroxyphenylpyruvate dioxygenase: FOA43_003862.
Phenylpyruvate <=> Phenylacetaldehyde. Phenylpyruvate <=> Phenylacetaldehyde + CO2 (R01377, EC 4.1.1.-). Catalysed by phenylpyruvate decarboxylase: FOA43_002569, FOA43_002967.
2-Phenylacetamide <=> Phenylacetic acid. 2-Phenylacetamide + H2O <=> Phenylacetic acid + Ammonia (R02540, EC 3.5.1.4). Catalysed by amidase: FOA43_000386, FOA43_001877, FOA43_003233, FOA43_003604.
3-Fumarylpyruvate <=> Fumarate + Pyruvate. 3-Fumarylpyruvate + H2O <=> Fumarate + Pyruvate (R01085, EC 3.7.1.5). Catalysed by acylpyruvate hydrolase: FOA43_000502.
Phenylacetic acid <=> 2-Hydroxyphenylacetate. Phenylacetic acid + [Reduced NADPH---hemoprotein reductase] + Oxygen <=> 2-Hydroxyphenylacetate + [Oxidized NADPH---hemoprotein reductase] + H2O (R05487, EC 1.14.14.54). Catalysed by phenylacetate 2-hydroxylase: FOA43_001054.
L-Phenylalanine <=> Phenylpyruvate. L-Phenylalanine + Pyruvate <=> Phenylpyruvate + L-Alanine (R00692, EC 2.6.1.58). Catalysed by aromatic amino acid aminotransferase II: FOA43_004514.
L-Tyrosine <=> 3-(4-Hydroxyphenyl)pyruvate. L-Tyrosine + Pyruvate <=> 3-(4-Hydroxyphenyl)pyruvate + L-Alanine (R09254, EC 2.6.1.58). Catalysed by aromatic amino acid aminotransferase II: FOA43_004514.
Mandelonitrile <=> Prunasin. Prunasin + H2O <=> Mandelonitrile + D-Glucose (R02558, EC 3.2.1.21). Catalysed by beta-glucosidase: FOA43_000830, FOA43_001954, FOA43_002376, FOA43_002638, FOA43_002643, FOA43_002656, FOA43_004628.
Prunasin <=> Amygdalin. Prunasin + D-Glucose <=> Amygdalin + H2O (R02985, EC 3.2.1.21). Catalysed by beta-glucosidase: FOA43_000830, FOA43_001954, FOA43_002376, FOA43_002638, FOA43_002643, FOA43_002656, FOA43_004628.
Quercetin <=> Isoquercitrin. Isoquercitrin + H2O <=> Quercetin + beta-D-Glucose (R13065, EC 3.2.1.21). Catalysed by beta-glucosidase: FOA43_000830, FOA43_001954, FOA43_002376, FOA43_002638, FOA43_002643, FOA43_002656, FOA43_004628.
D-Ribulose 5-phosphate <=> D-Ribulose. ATP + D-Ribulose <=> ADP + D-Ribulose 5-phosphate (R01526, EC 2.7.1.47). Catalysed by D-ribulokinase: FOA43_003034.
GMP <=> GDP. GDP + H2O <=> GMP + Orthophosphate (R00328, EC 3.6.1.5). Catalysed by Golgi apyrase: FOA43_001646, FOA43_002248.
GDP <=> GTP. GTP + H2O <=> GDP + Orthophosphate (R00335, EC 3.6.1.5). Catalysed by Golgi apyrase: FOA43_001646, FOA43_002248.
Guanosine 3'-diphosphate 5'-triphosphate <=> Guanosine 3',5'-bis(diphosphate). Guanosine 3'-diphosphate 5'-triphosphate + H2O <=> Guanosine 3',5'-bis(diphosphate) + Orthophosphate (R03409, EC 3.6.1.11). Catalysed by exopolyphosphatase: FOA43_000363.
GDP <=> GTP. GTP + Pyruvate <=> GDP + Phosphoenolpyruvate (R00430, EC 2.7.1.40). Catalysed by pyruvate kinase: PYK1.
GTP <=> 3',5'-Cyclic GMP. GTP <=> 3',5'-Cyclic GMP + Diphosphate (R00434, EC 4.6.1.1). Catalysed by adenylate cyclase: FOA43_001679.
Guanine <=> GMP. GMP + Diphosphate <=> Guanine + 5-Phospho-alpha-D-ribose 1-diphosphate (R01229, EC 2.4.2.8). Catalysed by hypoxanthine phosphoribosyltransferase: HPT1 (FOA43_003796).
Xanthine <=> Xanthosine 5'-phosphate. Xanthosine 5'-phosphate + Diphosphate <=> Xanthine + 5-Phospho-alpha-D-ribose 1-diphosphate (R02142, EC 2.4.2.8). Catalysed by hypoxanthine phosphoribosyltransferase: HPT1.
Xanthosine <=> Xanthine. Xanthosine + Orthophosphate <=> Xanthine + alpha-D-Ribose 1-phosphate (R02297, EC 2.4.2.1). Catalysed by purine-nucleoside phosphorylase: FOA43_001833.
dGTP <=> dGMP. dGTP + H2O <=> dGMP + Diphosphate (R01855, EC 3.6.1.-). Catalysed by XTP/dITP diphosphohydrolase: HAM1 (FOA43_002917).
Deoxyguanosine <=> dGMP. dGMP + H2O <=> Deoxyguanosine + Orthophosphate (R01968, EC 3.1.3.89). Catalysed by 5'-deoxynucleotidase: FOA43_001846.
Deoxyguanosine <=> Guanine. Deoxyguanosine + Orthophosphate <=> Guanine + 2-Deoxy-D-ribose 1-phosphate (R01969, EC 2.4.2.1). Catalysed by purine-nucleoside phosphorylase: FOA43_001833.
Dihydrofolate <=> Folate. Dihydrofolate + NAD+ <=> Folate + NADH + H+ (R02235, EC 1.5.1.3). Catalysed by dihydrofolate reductase: FOA43_000253.
Folate <=> Tetrahydrofolate. Tetrahydrofolate + 2 NAD+ <=> Folate + 2 NADH + 2 H+ (R00937, EC 1.5.1.3). Catalysed by dihydrofolate reductase: FOA43_000253.
5,10-Methylenetetrahydrofolate <=> 5-Methyltetrahydrofolate. 5-Methyltetrahydrofolate + NADP+ <=> 5,10-Methylenetetrahydrofolate + NADPH + H+ (R01224, EC 1.5.1.53). Catalysed by methylenetetrahydrofolate reductase (NADPH): FOA43_000536, FOA43_004528.
Tetrahydrofolate <=> 10-Formyltetrahydrofolate. L-Methionyl-tRNA + 10-Formyltetrahydrofolate <=> Tetrahydrofolate + N-Formylmethionyl-tRNA (R03940, EC 2.1.2.9). Catalysed by methionyl-tRNA formyltransferase: FOA43_003529.
Tetrahydrofolate <=> 5,10-Methenyltetrahydrofolate. 5'-Phosphoribosylglycinamide + 5,10-Methenyltetrahydrofolate + H2O <=> 5'-Phosphoribosyl-N-formylglycinamide + Tetrahydrofolate (R04326, EC 2.1.2.2). Catalysed by phosphoribosylglycinamide formyltransferase: FOA43_000619.
Folate <=> Tetrahydrofolate. Tetrahydrofolate + 2 NADP+ <=> Folate + 2 NADPH + 2 H+ (R00940, EC 1.5.1.3). Catalysed by dihydrofolate reductase: FOA43_000253.
Dihydrofolate <=> Folate. Dihydrofolate + NADP+ <=> Folate + NADPH + H+ (R02236, EC 1.5.1.3). Catalysed by dihydrofolate reductase: FOA43_000253.
Thiosulfate <=> Sulfite. Thiosulfate + Cyanide ion <=> Sulfite + Thiocyanate (R01931, EC 2.8.1.1). Catalysed by thiosulfate/3-mercaptopyruvate sulfurtransferase: FOA43_001415.
Sulfate <=> Adenylyl sulfate. ADP + Sulfate <=> Orthophosphate + Adenylyl sulfate (R00530, EC 2.7.7.5). Catalysed by sulfate adenylyltransferase (ADP) / ATP adenylyltransferase: FOA43_000948.
Adenylyl sulfate <=> P1,P4-Bis(5'-adenosyl)tetraphosphate. Adenylyl sulfate + ATP <=> Sulfate + P1,P4-Bis(5'-adenosyl)tetraphosphate (R01618, EC 2.7.7.53). Catalysed by sulfate adenylyltransferase (ADP) / ATP adenylyltransferase: FOA43_000948.
ADP <=> AMP. ADP + H2O <=> AMP + Orthophosphate (R00122, EC 3.6.1.5). Catalysed by Golgi apyrase: FOA43_001646, FOA43_002248.
AMP <=> Adenosine. ATP + Adenosine <=> ADP + AMP (R00185, EC 2.7.1.20). Catalysed by adenosine kinase: FOA43_003358.
Adenosine <=> Adenine. Adenosine + Orthophosphate <=> Adenine + alpha-D-Ribose 1-phosphate (R01561, EC 2.4.2.1). Catalysed by purine-nucleoside phosphorylase: FOA43_001833.
AMP <=> Adenine. AMP + Diphosphate <=> Adenine + 5-Phospho-alpha-D-ribose 1-diphosphate (R00190, EC 2.4.2.7). Catalysed by adenine phosphoribosyltransferase: APT1 (FOA43_002231).
P1,P4-Bis(5'-adenosyl)tetraphosphate <=> ADP. ADP + ATP <=> Orthophosphate + P1,P4-Bis(5'-adenosyl)tetraphosphate (R00126, EC 2.7.7.53). Catalysed by sulfate adenylyltransferase (ADP) / ATP adenylyltransferase: FOA43_000948.
ATP <=> 3',5'-Cyclic AMP. ATP <=> 3',5'-Cyclic AMP + Diphosphate (R00089, EC 4.6.1.1). Catalysed by adenylate cyclase: FOA43_001679.
dATP <=> dADP. dATP + Pyruvate <=> dADP + Phosphoenolpyruvate (R01138, EC 2.7.1.40). Catalysed by pyruvate kinase: PYK1.
dADP <=> dAMP. ATP + dAMP <=> ADP + dADP (R01547, EC 2.7.4.3). Catalysed by adenylate kinase: ADK1; adenylate kinase: FOA43_000356.
dAMP <=> Deoxyadenosine. dAMP + H2O <=> Deoxyadenosine + Orthophosphate (R02088, EC 3.1.3.89). Catalysed by 5'-deoxynucleotidase: FOA43_001846.
Deoxyadenosine <=> Adenine. Deoxyadenosine + Orthophosphate <=> Adenine + 2-Deoxy-D-ribose 1-phosphate (R02557, EC 2.4.2.1). Catalysed by purine-nucleoside phosphorylase: FOA43_001833.
1-(5'-Phosphoribosyl)-5-amino-4-imidazolecarboxamide <=> 5-Amino-4-imidazolecarboxyamide. 1-(5'-Phosphoribosyl)-5-amino-4-imidazolecarboxamide + Diphosphate <=> 5-Amino-4-imidazolecarboxyamide + 5-Phospho-alpha-D-ribose 1-diphosphate (R04378, EC 2.4.2.7). Catalysed by adenine phosphoribosyltransferase: APT1.
Hypoxanthine <=> Adenine. Adenine + H2O <=> Hypoxanthine + Ammonia (R01244, EC 3.5.4.2). Catalysed by adenine deaminase: FOA43_002354.
Hypoxanthine <=> Deoxyinosine. Deoxyinosine + Orthophosphate <=> Hypoxanthine + 2-Deoxy-D-ribose 1-phosphate (R02748, EC 2.4.2.1). Catalysed by purine-nucleoside phosphorylase: FOA43_001833.
IMP <=> Hypoxanthine. IMP + Diphosphate <=> Hypoxanthine + 5-Phospho-alpha-D-ribose 1-diphosphate (R01132, EC 2.4.2.8). Catalysed by hypoxanthine phosphoribosyltransferase: HPT1.
Dimethylallyl diphosphate <=> tRNA containing 6-isopentenyladenosine. Dimethylallyl diphosphate + tRNA adenine <=> Diphosphate + tRNA containing 6-isopentenyladenosine (R01122, EC 2.5.1.75). Catalysed by tRNA dimethylallyltransferase: FOA43_002141.
D-Fructose <=> D-Fructose 6-phosphate. ATP + D-Fructose <=> ADP + D-Fructose 6-phosphate (R00760, EC 2.7.1.1). Catalysed by hexokinase: FOA43_001978, FOA43_003183, FOA43_003595.
D-Fructose 1-phosphate <=> Glycerone phosphate. D-Fructose 1-phosphate <=> Glycerone phosphate + D-Glyceraldehyde (R02568, EC 4.1.2.13). Catalysed by fructose-bisphosphate aldolase, class II: FBA1.
alpha-D-Glucose <=> beta-D-Glucose (R01602, EC 5.1.3.3). Catalysed by aldose 1-epimerase: GAL10.
beta-D-Glucose <=> beta-D-Glucose 6-phosphate. ATP + beta-D-Glucose <=> ADP + beta-D-Glucose 6-phosphate (R01600, EC 2.7.1.1). Catalysed by hexokinase: FOA43_001978, FOA43_003183, FOA43_003595.
alpha-D-Glucose <=> Dextrin. Dextrin + H2O <=> D-Glucose + Dextrin (R01791, EC 3.2.1.10, 3.2.1.3). Catalysed by glucoamylase: FOA43_004167; oligo-1,6-glucosidase: IMA3_1 (FOA43_001174), IMA3_2 (FOA43_001941), IMA3_3 (FOA43_004039).
Cytidine <=> Uridine. Cytidine + H2O <=> Uridine + Ammonia (R01878, EC 3.5.4.5). Catalysed by cytidine deaminase: FOA43_002391.
Uracil <=> Pseudouridine 5'-phosphate. Uracil + D-Ribose 5-phosphate <=> Pseudouridine 5'-phosphate + H2O (R01055, EC 4.2.1.70). Catalysed by pseudouridylate synthase / pseudouridine kinase: FOA43_000795.
CMP <=> Cytidine. ATP + Cytidine <=> ADP + CMP (R00513, EC 2.7.1.48). Catalysed by uridine kinase: FOA43_002052.
CMP <=> Cytidine. UTP + Cytidine <=> UDP + CMP (R00516). Catalysed by uridine kinase: FOA43_002052.
CMP <=> Cytidine. GTP + Cytidine <=> GDP + CMP (R00517, EC 2.7.1.48). Catalysed by uridine kinase: FOA43_002052.
CMP <=> Cytidine. dATP + Cytidine <=> dADP + CMP (R01548). Catalysed by uridine kinase: FOA43_002052.
CMP <=> Cytidine. dGTP + Cytidine <=> dGDP + CMP (R02091). Catalysed by uridine kinase: FOA43_002052.
CMP <=> Cytidine. dCTP + Cytidine <=> dCDP + CMP (R02371). Catalysed by uridine kinase: FOA43_002052.
CMP <=> Cytidine. dUTP + Cytidine <=> dUDP + CMP (R02372). Catalysed by uridine kinase: FOA43_002052.
CTP <=> CDP. CTP + H2O <=> CDP + Orthophosphate (R00569, EC 3.6.1.5). Catalysed by Golgi apyrase: FOA43_001646, FOA43_002248.
CDP <=> CMP. ATP + CMP <=> ADP + CDP (R00512, EC 2.7.4.14). Catalysed by UMP-CMP kinase: URA6.
CDP <=> CMP. CDP + H2O <=> CMP + Orthophosphate (R00514, EC 3.6.1.5). Catalysed by Golgi apyrase: FOA43_001646, FOA43_002248.
UTP <=> UDP. UTP + H2O <=> UDP + Orthophosphate (R00159, EC 3.6.1.5). Catalysed by Golgi apyrase: FOA43_001646, FOA43_002248.
dUDP <=> dUMP. ATP + dUMP <=> ADP + dUDP (R02098, EC 2.7.4.9). Catalysed by dTMP kinase: FOA43_002519.
dUMP <=> dCMP. dCMP + H2O <=> dUMP + Ammonia (R01663, EC 3.5.4.12). Catalysed by dCMP deaminase: FOA43_000564.
D-Proline <=> 1-Pyrroline-2-carboxylate. D-Proline + Oxygen <=> 1-Pyrroline-2-carboxylate + Hydrogen peroxide (R02894, EC 1.4.3.3). Catalysed by D-amino-acid oxidase: FOA43_002525, FOA43_002526, FOA43_004751.
Cadaverine <=> 5-Aminopentanal. Cadaverine + H2O + Oxygen <=> 5-Aminopentanal + Ammonia + Hydrogen peroxide (R06740, EC 1.4.3.21). Catalysed by primary-amine oxidase: FOA43_003998.
(S)-2,3,4,5-Tetrahydropyridine-2-carboxylate <=> L-Pipecolate. L-Pipecolate + Oxygen <=> (S)-2,3,4,5-Tetrahydropyridine-2-carboxylate + Hydrogen peroxide (R02204, EC 1.5.3.7). Catalysed by sarcosine oxidase / L-pipecolate oxidase: FOA43_003196, FOA43_003457, FOA43_004090.
D-Serine <=> Pyruvate. D-Serine <=> Pyruvate + Ammonia (R00221, EC 4.3.1.18). Catalysed by D-serine ammonia-lyase: FOA43_001542.
L-Serine <=> 5,10-Methylenetetrahydromethanopterin. L-Serine + 5,6,7,8-Tetrahydromethanopterin <=> 5,10-Methylenetetrahydromethanopterin + Glycine + H2O (R09099, EC 2.1.2.1). Catalysed by glycine hydroxymethyltransferase: SHM2, SHM1.
UDP-N-acetyl-alpha-D-glucosamine <=> Chitin. UDP-N-acetyl-alpha-D-glucosamine + Chitin <=> UDP + Chitin (R02335, EC 2.4.1.16). Catalysed by chitin synthase: FOA43_000444, FOA43_000734, FOA43_001797, FOA43_003516.
Chitin <=> N-Acetyl-D-glucosamine. Chitin + H2O <=> N-Acetyl-D-glucosamine + Chitin (R01206, EC 3.2.1.14). Catalysed by chitinase: FOA43_002700, FOA43_002854.
Chitin <=> Chitosan. Chitin + n H2O <=> Chitosan + n Acetate (R02333, EC 3.5.1.41). Catalysed by chitin deacetylase: FOA43_004170.
Chitin <=> Chitobiose. Chitin + H2O <=> Chitobiose + Chitin (R02334, EC 3.2.1.14). Catalysed by chitinase: FOA43_002700, FOA43_002854.
Chitobiose <=> N-Acetyl-D-glucosamine. Chitobiose + H2O <=> 2 N-Acetyl-D-glucosamine (R00022, EC 3.2.1.52). Catalysed by beta-N-acetylhexosaminidase: FOA43_001981.
Uroporphyrinogen I <=> Coproporphyrinogen I. Uroporphyrinogen I <=> Coproporphyrinogen I + 4 CO2 (R04972, EC 4.1.1.37). Catalysed by uroporphyrinogen decarboxylase: HEM12.
Heme <=> Cytochrome c. Cytochrome c <=> Apocytochrome c + Heme (R02480, EC 4.4.1.17). Catalysed by cytochrome c heme-lyase: FOA43_000910, CYC3 (FOA43_001105).
Heme <=> Heme O. Heme + H2O + trans,trans-Farnesyl diphosphate <=> Heme O + Diphosphate (R07411, EC 2.5.1.141). Catalysed by heme o synthase: FOA43_000641.
Heme O <=> Heme A. Heme O + H2O + 2 Acceptor <=> Heme A + 2 Reduced acceptor (R07412, EC 1.17.99.9). Catalysed by heme a synthase: FOA43_002209.
Hydroxyproline <=> L-1-Pyrroline-3-hydroxy-5-carboxylate. Hydroxyproline + NAD+ <=> L-1-Pyrroline-3-hydroxy-5-carboxylate + NADH + H+ (R03291, EC 1.5.1.2). Catalysed by pyrroline-5-carboxylate reductase: FOA43_003376.
Hydroxyproline <=> L-1-Pyrroline-3-hydroxy-5-carboxylate. Hydroxyproline + NADP+ <=> L-1-Pyrroline-3-hydroxy-5-carboxylate + NADPH + H+ (R03293, EC 1.5.1.2). Catalysed by pyrroline-5-carboxylate reductase: FOA43_003376.
alpha-D-Ribose 1-phosphate <=> D-Ribose 5-phosphate (R01057, EC 5.4.2.2). Catalysed by phosphoglucomutase: PGM2, FOA43_000855.
UMP <=> Uracil. UMP + Diphosphate <=> Uracil + 5-Phospho-alpha-D-ribose 1-diphosphate (R00966, EC 2.4.2.9). Catalysed by uracil phosphoribosyltransferase: FUR1 (FOA43_003127).
UMP <=> Uridine. UTP + Uridine <=> UDP + UMP (R00967). Catalysed by uridine kinase: FOA43_002052.
UMP <=> Uridine. GTP + Uridine <=> GDP + UMP (R00968, EC 2.7.1.48). Catalysed by uridine kinase: FOA43_002052.
UMP <=> Uridine. ITP + Uridine <=> IDP + UMP (R00970). Catalysed by uridine kinase: FOA43_002052.
UMP <=> Uridine. dGTP + Uridine <=> dGDP + UMP (R01880). Catalysed by uridine kinase: FOA43_002052.
UMP <=> Uridine. dTTP + Uridine <=> dTDP + UMP (R02097). Catalysed by uridine kinase: FOA43_002052.
UMP <=> Uridine. dCTP + Uridine <=> dCDP + UMP (R02327). Catalysed by uridine kinase: FOA43_002052.
UMP <=> Uridine. dUTP + Uridine <=> dUDP + UMP (R02332). Catalysed by uridine kinase: FOA43_002052.
Riboflavin <=> FMN. FMN + H2O <=> Riboflavin + Orthophosphate (R00548, EC 3.1.3.2). Catalysed by acid phosphatase: FOA43_001269; low molecular weight phosphotyrosine protein phosphatase: FOA43_003076.
Thiamin diphosphate <=> Thiamin triphosphate. Thiamin diphosphate + ADP <=> Thiamin triphosphate + AMP (R11319, EC 2.7.4.3). Catalysed by adenylate kinase: ADK1.
1-Phosphatidyl-D-myo-inositol <=> Inositol 1-phosphate. 1-Phosphatidyl-D-myo-inositol + H2O <=> Inositol 1-phosphate + 1,2-Diacyl-sn-glycerol (R03332, EC 3.1.4.11, 4.6.1.13). Catalysed by 1-phosphatidylinositol phosphodiesterase: FOA43_002287; phosphatidylinositol phospholipase C, delta: FOA43_002008.
myo-Inositol + CDP-diacylglycerol <=> 1-Phosphatidyl-D-myo-inositol. CDP-diacylglycerol + myo-Inositol <=> CMP + 1-Phosphatidyl-D-myo-inositol (R01802, EC 2.7.8.11). Catalysed by CDP-diacylglycerol--inositol 3-phosphatidyltransferase: FOA43_000737.

The pathway described above: Metabolic pathways - Brettanomyces nanus
KEGG pathway bnn01100
